Fructose and mannose metabolism in an organism or community that the file does not name
Subsystem of Pseudomonas_E_iridis_S35_bc30__testmultiplegenomes_RAST_fbamodel_SEED_model (TheMEMOLab/SalmonMicrobialGenomeAtlas_SMGA), a genome-scale metabolic model of an organism or community that the file does not name. It holds 8 reactions and 10 genes.
The model file names no subsystems; reactions are grouped by the subsystem or pathway that their identifiers have in BiGG, VMH, KEGG or MetaCyc, so a group may be only a fragment of its pathway.

reaction | equation | compartment | EC | gene rule | PMID
rxn01870_c0: D-Fructose 1-phosphate D-glyceraldehyde-3-phosphate-lyase | D-fructose-1-phosphate <=> Glycerone-phosphate + D-Glyceraldehyde | cytosol_0 | 4.1.2.13 | Pseudomonas_E_iridis_S35_bc30__testmultiplegenomes.RAST.CDS.219 | -
rxn01492_c0: ATP:D-fructose-1-phosphate 6-phosphotransferase | ATP + D-fructose-1-phosphate => ADP + H+ + D-fructose-1,6-bisphosphate | cytosol_0 | 2.7.1.56 | Pseudomonas_E_iridis_S35_bc30__testmultiplegenomes.RAST.CDS.4710 | -
rxn00629_c0: D-Mannitol:NAD+ 2-oxidoreductase | NAD + D-Mannitol <=> NADH + H+ + D-Fructose | cytosol_0 | 1.1.1.11, 1.1.1.124, 1.1.1.138 | Pseudomonas_E_iridis_S35_bc30__testmultiplegenomes.RAST.CDS.2486 | -
rxn01329_c0: D-Mannose 6-phosphate 1,6-phosphomutase | D-mannose-6-phosphate <=> D-Mannose1-phosphate | cytosol_0 | 5.4.2.8 | Pseudomonas_E_iridis_S35_bc30__testmultiplegenomes.RAST.CDS.1700 or Pseudomonas_E_iridis_S35_bc30__testmultiplegenomes.RAST.CDS.5731 | -
rxn00641_c0: GTP:alpha-D-mannose-1-phosphate guanylyltransferase | GTP + D-Mannose1-phosphate => PPi + GDP-mannose | cytosol_0 | 2.7.7.13 | Pseudomonas_E_iridis_S35_bc30__testmultiplegenomes.RAST.CDS.4549 or Pseudomonas_E_iridis_S35_bc30__testmultiplegenomes.RAST.CDS.5590 | -
rxn00642_c0: GDP mannose 4 6 hydro lyase GDP 4 dehydro 6 deoxy D mannose forming | GDP-mannose => H2O + GDP-4-dehydro-D-rhamnose | cytosol_0 | 4.2.1.47 | Pseudomonas_E_iridis_S35_bc30__testmultiplegenomes.RAST.CDS.5592 or Pseudomonas_E_iridis_S35_bc30__testmultiplegenomes.RAST.CDS.5591 | -
rxn00638_c0: GDP-D-mannose:NAD+ 6-oxidoreductase | H2O + 2 NAD + GDP-mannose <=> 2 NADH + 3 H+ + GDP-D-mannuronate | cytosol_0 | 1.1.1.132 | Pseudomonas_E_iridis_S35_bc30__testmultiplegenomes.RAST.CDS.4538 | -
rxn00640_c0: GDP:D-mannose-1-phosphate guanylyltransferase | GDP + D-Mannose1-phosphate => Phosphate + GDP-mannose | cytosol_0 | 2.7.7.22 | Pseudomonas_E_iridis_S35_bc30__testmultiplegenomes.RAST.CDS.4549 or Pseudomonas_E_iridis_S35_bc30__testmultiplegenomes.RAST.CDS.5590 | -

Genes: Pseudomonas_E_iridis_S35_bc30__testmultiplegenomes.RAST.CDS.219, Pseudomonas_E_iridis_S35_bc30__testmultiplegenomes.RAST.CDS.5592, Pseudomonas_E_iridis_S35_bc30__testmultiplegenomes.RAST.CDS.5591, Pseudomonas_E_iridis_S35_bc30__testmultiplegenomes.RAST.CDS.4549, Pseudomonas_E_iridis_S35_bc30__testmultiplegenomes.RAST.CDS.5590, Pseudomonas_E_iridis_S35_bc30__testmultiplegenomes.RAST.CDS.4710, Pseudomonas_E_iridis_S35_bc30__testmultiplegenomes.RAST.CDS.4538, Pseudomonas_E_iridis_S35_bc30__testmultiplegenomes.RAST.CDS.2486, Pseudomonas_E_iridis_S35_bc30__testmultiplegenomes.RAST.CDS.1700, Pseudomonas_E_iridis_S35_bc30__testmultiplegenomes.RAST.CDS.5731